One subsystem of AGORA2 Klebsiella pneumoniae subsp pneumoniae KPNIH17, a genome-scale metabolic model of Klebsiella pneumoniae subsp pneumoniae KPNIH17, version 2.01: 16 reactions and 23 genes.
Reactions are grouped by the subsystem they have in other AGORA2 strains.

reaction | equation | compartment | EC | gene rule | PMID
3,4-Dihydroxy-2-butanone-4-phosphate synthase | D-ribulose 5-phosphate(2-) -> 3,4-dihydroxy-2-butanone 4-phosphate + Formate + H+ | cytoplasm | 4.1.99.12 | 1128951.3."4152_6.peg or 1128951.3.756_6".peg | -
riboflavin synthase | 4-(1-D-Ribitylamino)-5-aminouracil + 3,4-dihydroxy-2-butanone 4-phosphate -> 6,7-Dimethyl-8-(1-D-ribityl)lumazine + 2 H2O + phosphate | cytoplasm | 2.5.1.9 | 1128951.3.1174_8.peg | -
riboflavin synthase | 2 6,7-Dimethyl-8-(1-D-ribityl)lumazine -> 4-(1-D-Ribitylamino)-5-aminouracil + Riboflavin | cytoplasm | 2.5.1.9 | 1128951.3.3234_10.peg | -
CTP:riboflavin 5-phosphotransferase | CTP + Riboflavin <-> CDP + FMN + H+ | cytoplasm | - | WP_002917950.1 | -
Acid Phosphatase (FMN) | FMN + H2O -> phosphate + Riboflavin | cytoplasm | 3.1.3.2 | WP_004151530.1 or WP_002895889.1 | -
Riboflavin Kinase | ATP + Riboflavin -> ADP + FMN + H+ | cytoplasm | 2.7.1.26 | 1128951.3.1738_17_19.peg | -
FMN Adenylyltransferase | ATP + FMN + H+ -> FAD + Diphosphate | cytoplasm | 2.7.7.2 | 1128951.3.1738_17_19.peg | -
FMN reductase | FMN + H+ + NADH -> Reduced FMN + NAD+ | cytoplasm | 1.5.1.29 | KPNIH17_RS10700 or WP_002898812.1 | -
diaminohydroxyphosphoribosylaminopryrimidine deaminase (25drapp) | 2,5-Diamino-6-(ribosylamino)-4-(3H)-pyrimidinone 5-phosphate + H2O + H+ -> 5-Amino-6-(5-phosphoribosylamino)uracil + Ammonium | cytoplasm | 3.5.4.26 | 1128951.3.1175_2_5.peg | -
5-amino-6-(5-phosphoribosylamino)uracil reductase | 5-Amino-6-(5-phosphoribosylamino)uracil + H+ + NADPH -> 5-Amino-6-(5-phosphoribitylamino)uracil + NADP+ | cytoplasm | 1.1.1.193 | 1128951.3.1175_2_5.peg | -
pyrimidine phosphatase | 5-Amino-6-(5-phosphoribitylamino)uracil + H2O -> 4-(1-D-Ribitylamino)-5-aminouracil + phosphate | cytoplasm | 3.1.3.- | WP_002911505.1 | -
Ferroxidase | 4 Fe2+ + 4 H+ + O2 -> 4 Fe3+ + 2 H2O | cytoplasm | 1.16.3.1 | KPNIH17_RS25720 | -
GTP cyclohydrolase II | GTP + 3 H2O -> 2,5-Diamino-6-hydroxy-4-(5-phosphoribosylamino)-pyrimidine + Formate + 2 H+ + Diphosphate | cytoplasm | 3.5.4.25 | 1128951.3.4152_6.peg | -
diaminohydroxyphosphoribosylaminopyrimidine deaminase | 2,5-Diamino-6-hydroxy-4-(5-phosphoribosylamino)-pyrimidine + H2O + H+ -> 5-Amino-6-(5-phosphoribosylamino)uracil + Ammonium | cytoplasm | 3.5.4.26 | ((WP_004152032.1 or KPNIH17_RS21830) and KPNIH17_RS21830) or WP_002905525.1 or KPNIH17_RS07900 | -
GTP diphosphokinase | ATP + GTP -> AMP + Guanosine 3-diphosphate 5-triphosphate + H+ | cytoplasm | 2.7.6.5 | KPNIH17_RS19860 or KPNIH17_RS05720 | -
5-Nucleotidase (dTMP) | H2O + NMN -> phosphate + N-Ribosylnicotinamide | cytoplasm | 3.1.3.35, 3.1.3.5, 3.1.3.89 | KPNIH17_RS08290 or KPNIH17_RS22295 or KPNIH17_RS10965 | -

Genes: WP_004151530.1, WP_002895889.1, 1128951.3.1175_2_5.peg, 1128951.3."4152_6.peg, 1128951.3.756_6".peg, WP_004152032.1, KPNIH17_RS21830, WP_002905525.1, KPNIH17_RS07900, KPNIH17_RS25720, 1128951.3.1738_17_19.peg, KPNIH17_RS10700, WP_002898812.1, 1128951.3.4152_6.peg, KPNIH17_RS19860, KPNIH17_RS05720, KPNIH17_RS08290, KPNIH17_RS22295, KPNIH17_RS10965, WP_002911505.1, WP_002917950.1, 1128951.3.1174_8.peg, 1128951.3.3234_10.peg

Subsystem: Vitamin B2 metabolism